One subsystem of Model Exported from COBRA Toolbox (emilpaulitz/PCM), a genome-scale metabolic model of Arabidopsis thaliana: 12 reactions and 5 genes.

- 4 H2O, water + Guanosine triphosphate <=> 2 Orthophosphate + Formate + H+, proton + 2,5-Diamino-6-(5-phospho-D-ribosylamino)pyrimidin-4(3H)-one in the chloroplast. GTP 7,8-8,9-dihydrolase (diphosphate-forming) (EC 3.5.4.25), no gene assigned.
- H2O, water + 5-Amino-6-(5'-phospho-D-ribitylamino)uracil <=> Orthophosphate + 2 H+, proton + 5-Amino-6-(1-D-ribitylamino)uracil in the chloroplast. 5-amino-6-(5-phospho-D-ribitylamino)uracil phosphohydrolase (EC 3.1.3.104), no gene assigned.
- H+, proton + Ribulose 5-phosphate => Formate + L-3,4-Dihydroxybutan-2-one 4-phosphate in the chloroplast. D-ribulose 5-phosphate formate-lyase (L-3,4-dihydroxybutan-2-one 4-phosphate-forming) (EC 4.1.99.12), encoded by EPI10_004763.
- 5-Amino-6-(1-D-ribitylamino)uracil + L-3,4-Dihydroxybutan-2-one 4-phosphate <=> 2 H2O, water + Orthophosphate + 2 H+, proton + 6,7-Dimethyl-8-(D-ribityl)lumazine in the chloroplast. lumazine synthase; 2.5.1.78, encoded by EPI10_026086.
- H2O, water + H+, proton + 2,5-Diamino-6-(5-phospho-D-ribosylamino)pyrimidin-4(3H)-one => Ammonia + 5-Amino-6-(5'-phosphoribosylamino)uracil in the chloroplast. diaminohydroxyphosphoribosylaminopyrimidine deaminase; 3.5.4.26, encoded by EPI10_017368.
- NADPH + H+, proton + 5-Amino-6-(5'-phosphoribosylamino)uracil => NADP+ + 5-Amino-6-(5'-phospho-D-ribitylamino)uracil in the chloroplast. aminodioxyphosphoribosylaminopyrimidine reductase; 1.1.1.193, encoded by EPI10_014382.
- H2O, water + FMN; Riboflavin-5-phosphate => Orthophosphate + 2 H+, proton + Riboflavin in the chloroplast. FMN phosphatase; 3.1.3.102, encoded by EPI10_004005.
- Adenosine 5-triphosphate + H+, proton + Riboflavin => Adenosine 5-diphosphate + FMN; Riboflavin-5-phosphate in the chloroplast. riboflavin kinase; 2.7.1.26, no gene assigned.
- Adenosine 5-triphosphate + H+, proton + FMN; Riboflavin-5-phosphate => Diphosphate, Pyrophosphate + FAD; Flavin adenine dinucleotide in the chloroplast. FAD synthase; 2.7.7.2, no gene assigned.
- NADPH + H+, proton + FAD; Flavin adenine dinucleotide <=> NADP+ + FADH2 in the chloroplast. FADH2:NADP+ oxidoreductase (EC 1.5.1.30, 1.5.1.45), encoded by unknown gene. Added for modeling purpose. Some way of activating FAD must be present
- Riboflavin [chloroplast] => Riboflavin [cytosol]. riboflavin transporter, no gene assigned. Riboflavin produced in chloroplasts and metabolized in plastid, cytosol, mitochondrion according to Sandoval et al 2008 ( 10.1074/jbc.M803416200 )
- 2 6,7-Dimethyl-8-(D-ribityl)lumazine => 5-Amino-6-(1-D-ribitylamino)uracil + Riboflavin in the chloroplast. riboflavin synthase; 2.5.1.9, no gene assigned.

Subsystem: Riboflavin metabolism